SRR9206466.asm1 (Gibbons-Lab/2021_microbiome_course_data): Butanoate metabolism
Organism: an organism or community that the file does not name
16 reactions and 13 genes.
The model file names no subsystems; reactions are grouped by the subsystem or pathway that their identifiers have in BiGG, VMH, KEGG or MetaCyc, so a group may be only a fragment of its pathway.

reaction | equation | compartment | EC | gene rule | PMID
AAAN | Acetaldehyde + Acetyl-CoA + H+ + NADH <-> S-acetoin + CoA + NAD+ | cytosol | - | k141_1125_236 | -
ACTD_1 | Diacetyl + NADH + H+ -> R Acetoin + NAD+ | cytosol | - | k141_1243_57 | -
Alcohol dehydrogenase (butanol) NADP depnedent | Butanol + NADP+ -> Butanal + H+ + NADPH | cytosol | 1.1.1.-, 1.1.1.1, 1.1.1.188, 1.1.1.2, 1.1.1.21 | k141_1144_257 | -
Butanol synthase | Butanal + H+ + NADH <-> 1-Butanol + NAD+ | cytosol | 1.1.1.- | k141_1144_257 or k141_1172_139 or k141_675_2 or k141_992_118 or k141_992_240 | -
Butanol synthase (NADPH) | Butanal + H+ + NADPH -> 1-Butanol + NADP+ | cytosol | 1.1.1.-, 1.1.1.1, 1.1.1.188, 1.1.1.2, 1.1.1.21 | k141_1144_257 or k141_1172_139 | -
3-HYDROXYBUTYRATE-DEHYDROGENASE-RXN | (R)-3-Hydroxybutanoate + NAD+ <-> Acetoacetate + H+ + NADH | cytosol | 1.1.1.30 | k141_1144_65 or k141_992_240 | -
Butyrate kinase | ATP + Butyrate (n-C4:0) <-> ADP + Butanoyl phosphate | cytosol | 2.7.2.7 | k141_306_59 | -
Phosphate butyryltransferase | Butanoyl-CoA + Phosphate <-> Butanoyl phosphate + CoA | cytosol | 2.3.1.19 | k141_306_60 | -
HCO3 equilibration reaction | CO2 + H2O <-> H+ + Bicarbonate | cytosol | 4.2.1.1 | k141_923_62 (can also be spontaneous) | -
SAOR | Diacetyl + NADH + H+ -> S-acetoin + NAD+ | cytosol | - | k141_1243_57 | -
SSAH | 2 H+ + NADH + Succinic semialdehyde <-> 4-hydroxybutyrate + NAD+ | cytosol | - | - | -
A4HBCT | Acetyl-CoA + 4-hydroxybutyrate -> 4-Hydroxybutanoyl-CoA + Acetate + H+ | cytosol | - | k141_874_4 | -
4-hydroxybutanoyl-CoA dehydratase | 4-Hydroxybutanoyl-CoA -> H2O + Vinylacetyl-CoA | cytosol | - | - | -
T2ECR | Crotonoyl-CoA + H+ + NADPH -> Butanoyl-CoA + NADP+ | cytosol | - | k141_992_155 | -
BNOCA | Butanoyl-CoA + H+ + NADPH -> Butanal + CoA + NADP+ | cytosol | - | k141_1144_257 or k141_1172_139 | -
Butyryl-coA reductase (NADH) | Butanoyl-CoA + H+ + NADH -> Butanal + CoA + NAD+ | cytosol | 1.2.1.10, 1.2.1.57, 1.2.1.87 | k141_1144_257 or k141_1172_139 | -

Genes: k141_874_4, k141_1125_236, k141_1243_57, k141_1144_257, k141_1144_65, k141_992_240, k141_1172_139, k141_675_2, k141_992_118, k141_306_59, k141_923_62, k141_306_60, k141_992_155